AAA027L17 (celawson87/reverseEcology): Purine metabolism
Organism: an organism or community that the file does not name
20 reactions and 19 genes.
The model file names no subsystems; reactions are grouped by the subsystem or pathway that their identifiers have in BiGG, VMH, KEGG or MetaCyc, so a group may be only a fragment of its pathway.

1. ATP:AMP phosphotransferase (rxn01127_c), EC 2.7.4.11, 2.7.4.3
   ATP + dAMP ⇌ ADP + dADP  (cytosol)
   Genes: AAA027L17_CDS_1225

2. 1-(5-Phosphoribosyl)-5-amino-4-carboxyimidazole:L-aspartate ligase (rxn03147_c), EC 6.3.2.6
   ATP + L-Aspartate + 5'-Phosphoribosyl-4-carboxy-5-aminoimidazole → ADP + Phosphate + 2 H+ + SAICAR  (cytosol)
   Genes: AAA027L17_CDS_1740

3. 1-(5'-Phosphoribosyl)-5-amino-4-(N-succinocarboxamide)-imidazole (rxn03136_c), EC 4.3.2.2
   SAICAR ⇌ Fumarate + AICAR  (cytosol)
   Genes: AAA027L17_CDS_2065

4. N6-(1,2-Dicarboxyethyl)AMP AMP-lyase (rxn00800_c), EC 4.3.2.2
   Adenylosuccinate ⇌ AMP + Fumarate  (cytosol)
   Genes: AAA027L17_CDS_2065

5. Adenosine ribohydrolase (rxn00927_c), EC 3.2.2.1, 3.2.2.7, 3.2.2.8
   H2O + Adenosine ⇌ D-Ribose + Adenine  (cytosol)
   Genes: AAA027L17_CDS_1628

6. Inosine ribohydrolase (rxn01299_c), EC 3.2.2.1, 3.2.2.2, 3.2.2.8
   H2O + Inosine ⇌ D-Ribose + HYXN  (cytosol)
   Genes: AAA027L17_CDS_1628

7. Guanosine ribohydrolase (rxn01226_c), EC 3.2.2.1, 3.2.2.8
   H2O + Guanosine ⇌ D-Ribose + Guanine  (cytosol)
   Genes: AAA027L17_CDS_1628

8. Xanthosine ribohydrolase (rxn01545_c), EC 3.2.2.1, 3.2.2.8
   H2O + Xanthosine ⇌ D-Ribose + XAN  (cytosol)
   Genes: AAA027L17_CDS_1628

9. xanthine:NAD+ oxidoreductase (rxn01522_c), EC 1.1.1.204, 1.17.1.4
   H2O + NAD + XAN → NADH + H+ + Urate  (cytosol)
   Genes: AAA027L17_CDS_1813 and AAA027L17_CDS_1811 and AAA027L17_CDS_1812

10. Xanthine:NAD+ oxidoreductase (rxn01297_c), EC 1.17.1.4
   H2O + NAD + HYXN ⇌ NADH + H+ + XAN  (cytosol)
   Genes: AAA027L17_CDS_1813 or AAA027L17_CDS_1811 or AAA027L17_CDS_1812

11. Guanine aminohydrolase (rxn01225_c), EC 3.5.4.3
   H2O + H+ + Guanine → NH3 + XAN  (cytosol)
   Genes: AAA027L17_CDS_1107

12. 5-Phosphoribosylamine:pyrophosphate phosphoribosyltransferase (rxn00790_c), EC 2.4.2.14
   H2O + L-Glutamine + PRPP → PPi + L-Glutamate + 5-Phosphoribosylamine  (cytosol)
   Genes: AAA027L17_CDS_1741

13. IMP:NAD+ oxidoreductase (rxn00834_c), EC 1.1.1.205
   H2O + NAD + IMP ⇌ NADH + H+ + XMP  (cytosol)
   Genes: AAA027L17_CDS_1839 or AAA027L17_CDS_1744

14. ATP:AMP phosphotransferase (rxn00097_c), EC 2.7.4.3
   ATP + AMP ⇌ 2 ADP  (cytosol)
   Genes: AAA027L17_CDS_1225

15. 1-(5-Phospho-D-ribosyl)-5-amino-4-imidazolecarboxylate carboxy-lyase (rxn02938_c), EC 4.1.1.21
   H+ + 5'-Phosphoribosyl-4-carboxy-5-aminoimidazole → CO2 + AIR  (cytosol)
   Genes: AAA027L17_CDS_1736 or AAA027L17_CDS_1737

16. 2-(Formamido)-N1-(5-phosphoribosyl)acetamidine cyclo-ligase (rxn02937_c), EC 6.3.3.1
   ATP + 5'-Phosphoribosylformylglycinamidine ⇌ ADP + Phosphate + H+ + AIR  (cytosol)
   Genes: AAA027L17_CDS_1742

17. IMP:L-aspartate ligase (GDP-forming) (rxn00838_c), EC 6.3.4.4
   GTP + L-Aspartate + IMP → Phosphate + GDP + 2 H+ + Adenylosuccinate  (cytosol)
   Genes: AAA027L17_CDS_2064

18. 10-Formyltetrahydrofolate:5'-phosphoribosylglycinamide (rxn03004_c), EC 2.1.2.2
   10-Formyltetrahydrofolate + GAR ⇌ H+ + Tetrahydrofolate + N-Formyl-GAR  (cytosol)
   Genes: AAA027L17_CDS_1743

19. 5'-Phosphoribosylformylglycinamide:L-glutamine amido-ligase (rxn03084_c), EC 6.3.5.3
   H2O + ATP + L-Glutamine + N-Formyl-GAR → ADP + Phosphate + L-Glutamate + H+ + 5'-Phosphoribosylformylglycinamidine  (cytosol)
   Genes: AAA027L17_CDS_1738 and AAA027L17_CDS_1738 and AAA027L17_CDS_1739

20. dGTP triphosphohydrolase (rxn01352_c), EC 3.1.5.1
   H2O + dGTP ⇌ H+ + Deoxyguanosine + Triphosphate  (cytosol)
   Genes: AAA027L17_CDS_1390

Genes: AAA027L17_CDS_1742, AAA027L17_CDS_1225, AAA027L17_CDS_2065, AAA027L17_CDS_1740, AAA027L17_CDS_1813, AAA027L17_CDS_1811, AAA027L17_CDS_1812, AAA027L17_CDS_1738, AAA027L17_CDS_1739, AAA027L17_CDS_1628, AAA027L17_CDS_1741, AAA027L17_CDS_1839, AAA027L17_CDS_1744, AAA027L17_CDS_1736, AAA027L17_CDS_1737, AAA027L17_CDS_2064, AAA027L17_CDS_1743, AAA027L17_CDS_1107, AAA027L17_CDS_1390